One subsystem of 1496.6006.PATRIC.KEGGprot.bhi (csbl/cdifficile_diet_interactions), a genome-scale metabolic model of an organism or community that the file does not name: 8 reactions and 13 genes.
The model file names no subsystems; reactions are grouped by the subsystem or pathway that their identifiers have in BiGG, VMH, KEGG or MetaCyc, so a group may be only a fragment of its pathway.
Gene identifiers with a prefix, such as cdc:CD196_3045, appear to be sequence matches in KEGG and can belong to other species.

- 6-Methylmercaptopurine + PRPP <-> 6-Methylthioinosine-5'-monophosphate + PPi + H+ in the cytosol. 6-Methylthiopurine 5'-Monophosphate Ribonucleotide:Diphosphate Phospho-D-Ribosyltransferase (EC 2.4.2.8), encoded by cdc:CD196_3045 or cdf:CD630_26910.
- Mercaptopurine + PRPP <-> 6-Thioinosine 5'-monophosphate + PPi + H+ in the cytosol. 6-Thioinosine 5'-Monophosphate:Diphosphate Phospho-D-Ribosyltransferase (EC 2.4.2.8), encoded by cdc:CD196_3045 or cdf:CD630_26910.
- H2O + NAD + 6-Thioinosine 5'-monophosphate <-> 6-Thioxanthine 5'-monophosphate + NADH + H+ in the cytosol. 6-thioinosine 5'-monophosphate:NAD+ oxidoreductase (EC 1.1.1.205), encoded by nir:NSED_00660 or cdf:CD630_23350 or mka:MK1600 or mru:mru_1208 or mfs:MFS40622_0148.
- 6-Thioxanthine 5'-monophosphate + H2O + ATP + L-Glutamine <-> 6-Thioguanosine monophosphate + PPi + AMP + L-Glutamate + 3 H+ in the cytosol. 6-Thioxanthine 5'-Monophosphate:L-Glutamine Amido-Ligase (Amp-Forming) (EC 6.3.5.2), encoded by cdf:CD630_01980.
- Thioguanine + PRPP <-> PPi + H+ + 6-Thioguanosine monophosphate in the cytosol. 6-Thioguanosine Monophosphate:Diphosphate Phospho-D-Ribosyltransferase (EC 2.4.2.8), encoded by cdc:CD196_3045 or cdf:CD630_26910.
- 5-Fluorouridine + ATP <-> 5-Fluorouridine monophosphate + ADP + H+ in the cytosol. ATP:5-fluorouridine 5'-phosphotransferase (EC 2.7.1.48), encoded by cdf:CD630_05570 or ial:IALB_0134.
- 5'-Deoxy-5-fluorocytidine + H2O + H+ <-> Doxifluridine + NH3 in the cytosol. 5'-deoxy-5-fluorocytidine aminohydrolase (EC 3.5.4.5), encoded by cdf:CD630_24380.
- 5-Fluorodihydrouracil + H2O <-> 2-Fluoro-3-ureidopropionic acid + H+ in the cytosol. 5,6-dihydro-5-fluorouracil amidohydrolase (EC 3.5.2.2), encoded by cdf:CD630_31780 or cdf:CD630_20830.

Genes: cdf:CD630_01980, cdc:CD196_3045, cdf:CD630_26910, nir:NSED_00660, cdf:CD630_23350, mka:MK1600, mru:mru_1208, mfs:MFS40622_0148, cdf:CD630_05570, ial:IALB_0134, cdf:CD630_24380, cdf:CD630_31780, cdf:CD630_20830

Subsystem: Drug metabolism - other enzymes